The Consensus Genome-Scale Metabolic Model of Yeast (hongzhonglu/Unified_Yeast_GEMs_Database): One carbon pool by folate
Organism: Saccharomyces cerevisiae S288C
27 reactions and 18 genes.

1. 5-formethyltetrahydrofolate cyclo-ligase (r_0084), EC 6.3.3.2
   5-formyltetrahydrofolic acid + ATP => 5,10-methenyl-THF + ADP + phosphate  (cytoplasm)
   Genes: FAU1
   KEGG R02301; MetaNetX MNXR99668

2. methenyltetrahydrofolate cyclohydrolase (r_0725), EC 1.5.1.5, 3.5.4.9, 6.3.4.3
   5,10-methenyl-THF + H2O <=> 10-formyl-THF + H+  (cytoplasm)
   Genes: MIS1
   KEGG R01655; MetaNetX MNXR101748

3. formate-tetrahydrofolate ligase (r_0446), EC 1.5.1.5, 3.5.4.9, 6.3.4.3
   ATP + formate + THF <=> 10-formyl-THF + ADP + phosphate  (cytoplasm)
   Genes: MIS1
   KEGG R00943; MetaNetX MNXR99672

4. glycinamide ribotide transformylase (r_0499), EC 2.1.2.2
   10-formyl-THF + 5-phospho-ribosyl-glycineamide => 5'-phosphoribosyl-N-formylglycineamide + H+ + THF  (cytoplasm)
   Genes: ADE8
   KEGG R04325; MetaNetX MNXR99623

5. glycine hydroxymethyltransferase (r_0502), EC 2.1.2.1
   L-serine + THF <=> 5,10-methylenetetrahydrofolate + H2O + L-glycine  (cytoplasm)
   Genes: SHM1
   KEGG R00945; MetaNetX MNXR100142

6. 5,10-methylenetetrahydrofolate reductase (NADPH) (r_0080), EC 1.5.1.20
   5,10-methylenetetrahydrofolate + 2 H+ + NADPH => 5-methyltetrahydrofolate + NADP(+)  (cytoplasm)
   Genes: MET13 or MET12
   KEGG R01224; MetaNetX MNXR101752

7. methylenetetrahydrofolate dehydrogenase (NADP) (r_0732), EC 1.5.1.5, 3.5.4.9, 6.3.4.3
   5,10-methylenetetrahydrofolate + NADP(+) <=> 5,10-methenyl-THF + NADPH  (cytoplasm)
   Genes: MIS1
   KEGG R01220; MetaNetX MNXR101749

8. methylenetetrahydrofolate dehydrogenase (NAD) (r_0731), EC 1.5.1.15
   5,10-methylenetetrahydrofolate + NAD => 5,10-methenyl-THF + NADH  (cytoplasm)
   Genes: MTD1
   KEGG R01218; MetaNetX MNXR101750

9. thymidylate synthase (r_1045), EC 2.1.1.45
   5,10-methylenetetrahydrofolate + dUMP => dihydrofolic acid + dTMP  (cytoplasm)
   Genes: CDC21
   KEGG R02101; MetaNetX MNXR104889

10. dihydrofolate reductase (r_0344), EC 1.5.1.3
   dihydrofolic acid + H+ + NADPH => NADP(+) + THF  (cytoplasm)
   Genes: DFR1
   KEGG R00939; MetaNetX MNXR97401

11. phosphoribosylaminoimidazolecarboxamide formyltransferase (r_0912), EC 2.1.2.3, 3.5.4.10
   10-formyl-THF + AICAR <=> phosphoribosyl-formamido-carboxamide + THF  (cytoplasm)
   Genes: ADE17
   KEGG R04560; MetaNetX MNXR95639

12. inosine monophosphate cyclohydrolase (r_0570), EC 2.1.2.3, 3.5.4.10
   phosphoribosyl-formamido-carboxamide <=> H2O + IMP  (cytoplasm)
   Genes: ADE17
   KEGG R01127; MetaNetX MNXR100783

13. 10-Formyltetrahydrofolate amidohydrolase (r_5186), EC 3.5.1.10
   10-formyl-THF + H2O => formate + H+ + THF  (cytoplasm)
   Genes: Sclerotinia_sclerotiorum@Seq_4334
   KEGG R00944; MetaNetX MNXR99669

14. dihydrofolate reductase (r_0345), EC 1.5.1.3
   dihydrofolic acid + H+ + NADPH => NADP(+) + THF  (mitochondrion)
   Genes: DFR1
   KEGG R00939; MetaNetX MNXR97401

15. methylenetetrahydrofolate dehydrogenase (NADP) (r_0733), EC 1.5.1.5, 3.5.4.9, 6.3.4.3
   5,10-methylenetetrahydrofolate + NADP(+) <=> 5,10-methenyl-THF + NADPH  (mitochondrion)
   Genes: MIS1
   KEGG R01220; MetaNetX MNXR101749

16. methenyltetrahydrifikate cyclohydrolase (r_0724), EC 1.5.1.5, 3.5.4.9, 6.3.4.3
   5,10-methenyl-THF + H2O <=> 10-formyl-THF + H+  (mitochondrion)
   Genes: MIS1
   KEGG R01655; MetaNetX MNXR101748

17. formate-tetrahydrofolate ligase (r_0447), EC 1.5.1.5, 3.5.4.9, 6.3.4.3
   ATP + formate + THF <=> 10-formyl-THF + ADP + phosphate  (mitochondrion)
   Genes: MIS1
   KEGG R00943; MetaNetX MNXR99672

18. methionyl-tRNA formyltransferase (r_0728), EC 2.1.2.9
   10-formyl-THF + Met-tRNA(Met) => fMet-tRNA(fMet) + H+ + THF  (mitochondrion)
   Genes: FMT1
   KEGG R03940; MetaNetX MNXR99604

19. glycine cleavage system (r_0501), EC 1.4.4.2, 1.8.1.4, 2.1.2.10
   L-glycine + NAD + THF => 5,10-methylenetetrahydrofolate + ammonium + carbon dioxide + NADH  (mitochondrion)
   Genes: GCV3 and GCV1 and LPD1 and GCV2

20. glycine hydroxymethyltransferase (r_0503), EC 2.1.2.1
   L-serine + THF <=> 5,10-methylenetetrahydrofolate + H2O + L-glycine  (mitochondrion)
   Genes: SHM1
   KEGG R00945; MetaNetX MNXR100142

21. glycine-cleavage complex (lipoamide) (r_0504), EC 1.4.4.2, 1.8.1.4, 2.1.2.10
   H+ + L-glycine + lipoamide => carbon dioxide + S(8)-aminomethyldihydrolipoamide  (mitochondrion)
   Genes: GCV3 and GCV1 and LPD1 and GCV2
   MetaNetX MNXR100065

22. glycine-cleavage system (lipoamide) (r_0509), EC 1.4.4.2, 1.8.1.4, 2.1.2.10
   S(8)-aminomethyldihydrolipoamide + THF => 5,10-methylenetetrahydrofolate + ammonium + dihydrolipoamide  (mitochondrion)
   Genes: GCV3 and GCV1 and LPD1 and GCV2

23. glycine-cleavage complex (lipoamide) (r_0505), EC 1.2.4.2, 1.4.4.2, 1.8.1.4, 2.1.2.10, 2.3.1.61
   dihydrolipoamide + NAD => H+ + lipoamide + NADH  (mitochondrion)
   Genes: (GCV3 and GCV1 and LPD1 and GCV2) or (KGD2 and LPD1 and KGD1)
   KEGG R01698; MetaNetX MNXR100066

24. glycine-cleavage complex (lipoylprotein) (r_0506), EC 1.4.4.2, 1.8.1.4, 2.1.2.10
   H+ + L-glycine + lipoylprotein => carbon dioxide + S(8)-aminomethyldihydrolipoylprotein  (mitochondrion)
   Genes: GCV3 and GCV1 and LPD1 and GCV2
   KEGG R03425; MetaNetX MNXR100067

25. glycine-cleavage complex (lipoylprotein) (r_0507), EC 1.4.4.2, 1.8.1.4, 2.1.2.10
   S(8)-aminomethyldihydrolipoylprotein + THF => 5,10-methylenetetrahydrofolate + ammonium + dihydrolipoylprotein  (mitochondrion)
   Genes: GCV3 and GCV1 and LPD1 and GCV2

26. glycine-cleavage complex (lipoylprotein) (r_0508), EC 1.4.4.2, 1.8.1.4, 2.1.2.10
   dihydrolipoylprotein + NAD => H+ + lipoylprotein + NADH  (mitochondrion)
   Genes: GCV3 and GCV1 and LPD1 and GCV2
   KEGG R03815; MetaNetX MNXR100069

27. tetrahydrofolate aminomethyltransferase (r_1030), EC 1.4.4.2, 1.8.1.4, 2.1.2.10
   5,10-methenyl-THF + H2O => 5-formyltetrahydrofolic acid + H+  (mitochondrion)
   Genes: GCV3 and GCV1 and LPD1 and GCV2
   MetaNetX MNXR99614